# Phosphatidylserine synthase 1 (gene PTDSS1, UniProt P48651, HMDBP02190, locus 8q22); also called PSS-1, PtdSer synthase 1, Serine-exchange enzyme I (part 7 of 14)

Organism: Homo sapiens

## Associated metabolites
PC(18:1(9Z)-O(12,13)/DiMe(11,5)); PC(18:1(9Z)-O(12,13)/DiMe(13,5)); PC(18:1(9Z)-O(12,13)/DiMe(9,3)); PC(18:1(9Z)-O(12,13)/DiMe(9,5)); PC(18:1(9Z)-O(12,13)/P-16:0); PC(18:1(9Z)-O(12,13)/P-18:0); PC(18:1(9Z)-O(12,13)/P-18:1(11Z)); PC(18:1(9Z)-O(12,13)/P-18:1(9Z)); PC(18:1(9Z)/17:0); PC(18:1(9Z)/18:1(12Z)-2OH(9,10)); PC(18:1(9Z)/18:1(12Z)-O(9S,10R)); PC(18:1(9Z)/18:1(9Z)-O(12,13)); PC(18:1(9Z)/18:2(10E,12Z)+=O(9)); PC(18:1(9Z)/18:2(6Z,9Z)); PC(18:1(9Z)/18:2(9Z,11E)+=O(13)); PC(18:1(9Z)/18:3(10,12,15)-OH(9)); PC(18:1(9Z)/18:3(9,11,15)-OH(13)); PC(18:1(9Z)/20:3(5Z,11Z,14Z)-O(8,9)); PC(18:1(9Z)/20:3(5Z,8Z,11Z)-O(14R,15S)); PC(18:1(9Z)/20:3(5Z,8Z,14Z)-O(11S,12R)); PC(18:1(9Z)/20:3(6,8,11)-OH(5)); PC(18:1(9Z)/20:3(8Z,11Z,14Z)-2OH(5,6)); PC(18:1(9Z)/20:3(8Z,11Z,14Z)-O(5,6)); PC(18:1(9Z)/20:4(5E,8Z,12Z,14Z)-OH(11R)); PC(18:1(9Z)/20:4(5Z,7E,11Z,14Z)-OH(9)); PC(18:1(9Z)/20:4(5Z,8Z,10E,14Z)-OH(12S)); PC(18:1(9Z)/20:4(5Z,8Z,11Z,13E)+=O(15)); PC(18:1(9Z)/20:4(5Z,8Z,11Z,13E)-OH(15S)); PC(18:1(9Z)/20:4(5Z,8Z,11Z,14Z)-OH(16R)); PC(18:1(9Z)/20:4(5Z,8Z,11Z,14Z)-OH(17)); PC(18:1(9Z)/20:4(5Z,8Z,11Z,14Z)-OH(18R)); PC(18:1(9Z)/20:4(5Z,8Z,11Z,14Z)-OH(19S)); PC(18:1(9Z)/20:4(5Z,8Z,11Z,14Z)-OH(20)); PC(18:1(9Z)/20:4(6E,8Z,11Z,13E)-2OH(5S,15S)); PC(18:1(9Z)/20:4(6E,8Z,11Z,14Z)+=O(5)); PC(18:1(9Z)/20:4(6E,8Z,11Z,14Z)-OH(5S)); PC(18:1(9Z)/20:4(6Z,8E,10E,14Z)-2OH(5S,12R)); PC(18:1(9Z)/20:4(7E,9E,11Z,13E)-3OH(5S,6R,15S)); PC(18:1(9Z)/20:4(8Z,11Z,14Z,17Z)-2OH(5S,6R)); PC(18:1(9Z)/20:5(5Z,8Z,10E,14Z,17Z)-OH(12)); PC(18:1(9Z)/20:5(5Z,8Z,11Z,14Z,16E)-OH(18)); PC(18:1(9Z)/20:5(5Z,8Z,11Z,14Z,16E)-OH(18R)); PC(18:1(9Z)/20:5(6E,8Z,11Z,14Z,17Z)-OH(5)); PC(18:1(9Z)/20:5(7Z,9Z,11E,13E,17Z)-3OH(5,6,15)); PC(18:1(9Z)/22:5(4Z,7Z,10Z,13Z,19Z)-O(16,17)); PC(18:1(9Z)/22:6(4Z,7Z,10Z,12E,16Z,19Z)-OH(14)); PC(18:1(9Z)/22:6(4Z,7Z,10Z,13E,15E,19Z)-OH(17)); PC(18:1(9Z)/22:6(4Z,7Z,11E,13Z,15E,19Z)-2OH(10S,17)); PC(18:1(9Z)/22:6(4Z,8Z,10Z,13Z,16Z,19Z)-OH(7)); PC(18:1(9Z)/22:6(5Z,7Z,10Z,13Z,16Z,19Z)-OH(4)); PC(18:1(9Z)/22:6(5Z,8E,10Z,13Z,15E,19Z)-2OH(7S, 17S)); PC(18:1(9Z)/5-iso PGF2VI); PC(18:1(9Z)/6 keto-PGF1alpha); PC(18:1(9Z)/LTE4); PC(18:1(9Z)/PGD1); PC(18:1(9Z)/PGD2); PC(18:1(9Z)/PGE1); PC(18:1(9Z)/PGE2); PC(18:1(9Z)/PGF1alpha); PC(18:1(9Z)/PGF2alpha); PC(18:1(9Z)/PGJ2); PC(18:1(9Z)/TXB2); PC(18:2(10E,12Z)+=O(9)/14:0); PC(18:2(10E,12Z)+=O(9)/14:1(9Z)); PC(18:2(10E,12Z)+=O(9)/15:0); PC(18:2(10E,12Z)+=O(9)/16:0); PC(18:2(10E,12Z)+=O(9)/16:1(9Z)); PC(18:2(10E,12Z)+=O(9)/17:0); PC(18:2(10E,12Z)+=O(9)/18:0); PC(18:2(10E,12Z)+=O(9)/18:1(11Z)); PC(18:2(10E,12Z)+=O(9)/18:1(9Z)); PC(18:2(10E,12Z)+=O(9)/18:2(9Z,12Z)); PC(18:2(10E,12Z)+=O(9)/18:3(6Z,9Z,12Z)); PC(18:2(10E,12Z)+=O(9)/18:3(9Z,12Z,15Z)); PC(18:2(10E,12Z)+=O(9)/18:4(6Z,9Z,12Z,15Z)); PC(18:2(10E,12Z)+=O(9)/20:0); PC(18:2(10E,12Z)+=O(9)/20:1(11Z)); PC(18:2(10E,12Z)+=O(9)/20:2(11Z,14Z)); PC(18:2(10E,12Z)+=O(9)/20:3(5Z,8Z,11Z)); PC(18:2(10E,12Z)+=O(9)/20:3(8Z,11Z,14Z)); PC(18:2(10E,12Z)+=O(9)/20:4(5Z,8Z,11Z,14Z)); PC(18:2(10E,12Z)+=O(9)/20:4(8Z,11Z,14Z,17Z)); PC(18:2(10E,12Z)+=O(9)/20:5(5Z,8Z,11Z,14Z,17Z)); PC(18:2(10E,12Z)+=O(9)/22:0); PC(18:2(10E,12Z)+=O(9)/22:1(13Z)); PC(18:2(10E,12Z)+=O(9)/22:2(13Z,16Z)); PC(18:2(10E,12Z)+=O(9)/22:3(10Z,13Z,16Z)); PC(18:2(10E,12Z)+=O(9)/22:4(7Z,10Z,13Z,16Z)); PC(18:2(10E,12Z)+=O(9)/22:5(4Z,7Z,10Z,13Z,16Z)); PC(18:2(10E,12Z)+=O(9)/22:5(7Z,10Z,13Z,16Z,19Z)); PC(18:2(10E,12Z)+=O(9)/22:6(4Z,7Z,10Z,13Z,16Z,19Z)); PC(18:2(10E,12Z)+=O(9)/24:0); PC(18:2(10E,12Z)+=O(9)/24:1(15Z)); PC(18:2(10E,12Z)+=O(9)/2:0); PC(18:2(10E,12Z)+=O(9)/DiMe(11,3)); PC(18:2(10E,12Z)+=O(9)/DiMe(11,5)); PC(18:2(10E,12Z)+=O(9)/DiMe(13,5)); PC(18:2(10E,12Z)+=O(9)/DiMe(9,3)); PC(18:2(10E,12Z)+=O(9)/DiMe(9,5)); PC(18:2(10E,12Z)+=O(9)/P-16:0); PC(18:2(10E,12Z)+=O(9)/P-18:0); PC(18:2(10E,12Z)+=O(9)/P-18:1(11Z)); PC(18:2(10E,12Z)+=O(9)/P-18:1(9Z)); PC(18:2(9Z,11E)+=O(13)/14:0); PC(18:2(9Z,11E)+=O(13)/14:1(9Z)); PC(18:2(9Z,11E)+=O(13)/15:0); PC(18:2(9Z,11E)+=O(13)/16:0); PC(18:2(9Z,11E)+=O(13)/16:1(9Z)); PC(18:2(9Z,11E)+=O(13)/17:0); PC(18:2(9Z,11E)+=O(13)/18:0); PC(18:2(9Z,11E)+=O(13)/18:1(11Z)); PC(18:2(9Z,11E)+=O(13)/18:1(9Z)); PC(18:2(9Z,11E)+=O(13)/18:2(9Z,12Z)); PC(18:2(9Z,11E)+=O(13)/18:3(6Z,9Z,12Z)); PC(18:2(9Z,11E)+=O(13)/18:3(9Z,12Z,15Z)); PC(18:2(9Z,11E)+=O(13)/18:4(6Z,9Z,12Z,15Z)); PC(18:2(9Z,11E)+=O(13)/20:0); PC(18:2(9Z,11E)+=O(13)/20:1(11Z)); PC(18:2(9Z,11E)+=O(13)/20:2(11Z,14Z)); PC(18:2(9Z,11E)+=O(13)/20:3(5Z,8Z,11Z)); PC(18:2(9Z,11E)+=O(13)/20:3(8Z,11Z,14Z)); PC(18:2(9Z,11E)+=O(13)/20:4(5Z,8Z,11Z,14Z)); PC(18:2(9Z,11E)+=O(13)/20:4(8Z,11Z,14Z,17Z)); PC(18:2(9Z,11E)+=O(13)/20:5(5Z,8Z,11Z,14Z,17Z)); PC(18:2(9Z,11E)+=O(13)/22:0); PC(18:2(9Z,11E)+=O(13)/22:1(13Z)); PC(18:2(9Z,11E)+=O(13)/22:2(13Z,16Z)); PC(18:2(9Z,11E)+=O(13)/22:3(10Z,13Z,16Z)); PC(18:2(9Z,11E)+=O(13)/22:4(7Z,10Z,13Z,16Z)); PC(18:2(9Z,11E)+=O(13)/22:5(4Z,7Z,10Z,13Z,16Z)); PC(18:2(9Z,11E)+=O(13)/22:5(7Z,10Z,13Z,16Z,19Z)); PC(18:2(9Z,11E)+=O(13)/22:6(4Z,7Z,10Z,13Z,16Z,19Z)); PC(18:2(9Z,11E)+=O(13)/24:0); PC(18:2(9Z,11E)+=O(13)/24:1(15Z)); PC(18:2(9Z,11E)+=O(13)/2:0); PC(18:2(9Z,11E)+=O(13)/DiMe(11,3)); PC(18:2(9Z,11E)+=O(13)/DiMe(11,5)); PC(18:2(9Z,11E)+=O(13)/DiMe(13,5)); PC(18:2(9Z,11E)+=O(13)/DiMe(9,3)); PC(18:2(9Z,11E)+=O(13)/DiMe(9,5)); PC(18:2(9Z,11E)+=O(13)/P-16:0); PC(18:2(9Z,11E)+=O(13)/P-18:0); PC(18:2(9Z,11E)+=O(13)/P-18:1(11Z)); PC(18:2(9Z,11E)+=O(13)/P-18:1(9Z)); PC(18:2(9Z,12Z)/17:0); PC(18:2(9Z,12Z)/18:1(12Z)-2OH(9,10)); PC(18:2(9Z,12Z)/18:1(12Z)-O(9S,10R)); PC(18:2(9Z,12Z)/18:1(9Z)-O(12,13)); PC(18:2(9Z,12Z)/18:2(10E,12Z)+=O(9)); PC(18:2(9Z,12Z)/18:2(9Z,11E)+=O(13)); PC(18:2(9Z,12Z)/18:3(10,12,15)-OH(9)); PC(18:2(9Z,12Z)/18:3(9,11,15)-OH(13)); PC(18:2(9Z,12Z)/19:0); PC(18:2(9Z,12Z)/20:3(5Z,11Z,14Z)-O(8,9)); PC(18:2(9Z,12Z)/20:3(5Z,8Z,11Z)-O(14R,15S)); PC(18:2(9Z,12Z)/20:3(5Z,8Z,14Z)-O(11S,12R)); PC(18:2(9Z,12Z)/20:3(6,8,11)-OH(5)); PC(18:2(9Z,12Z)/20:3(8Z,11Z,14Z)-2OH(5,6)); PC(18:2(9Z,12Z)/20:3(8Z,11Z,14Z)-O(5,6)); PC(18:2(9Z,12Z)/20:4(5E,8Z,12Z,14Z)-OH(11R)); PC(18:2(9Z,12Z)/20:4(5Z,7E,11Z,14Z)-OH(9)); PC(18:2(9Z,12Z)/20:4(5Z,8Z,10E,14Z)-OH(12S)); PC(18:2(9Z,12Z)/20:4(5Z,8Z,11Z,13E)+=O(15)); PC(18:2(9Z,12Z)/20:4(5Z,8Z,11Z,13E)-OH(15S)); PC(18:2(9Z,12Z)/20:4(5Z,8Z,11Z,14Z)-OH(16R)); PC(18:2(9Z,12Z)/20:4(5Z,8Z,11Z,14Z)-OH(17)); PC(18:2(9Z,12Z)/20:4(5Z,8Z,11Z,14Z)-OH(18R)); PC(18:2(9Z,12Z)/20:4(5Z,8Z,11Z,14Z)-OH(19S)); PC(18:2(9Z,12Z)/20:4(5Z,8Z,11Z,14Z)-OH(20)); PC(18:2(9Z,12Z)/20:4(6E,8Z,11Z,13E)-2OH(5S,15S)); PC(18:2(9Z,12Z)/20:4(6E,8Z,11Z,14Z)+=O(5)); PC(18:2(9Z,12Z)/20:4(6E,8Z,11Z,14Z)-OH(5S)); PC(18:2(9Z,12Z)/20:4(6Z,8E,10E,14Z)-2OH(5S,12R)); PC(18:2(9Z,12Z)/20:4(7E,9E,11Z,13E)-3OH(5S,6R,15S)); PC(18:2(9Z,12Z)/20:4(8Z,11Z,14Z,17Z)-2OH(5S,6R)); PC(18:2(9Z,12Z)/20:5(5Z,8Z,10E,14Z,17Z)-OH(12)); PC(18:2(9Z,12Z)/20:5(5Z,8Z,11Z,14Z,16E)-OH(18)); PC(18:2(9Z,12Z)/20:5(5Z,8Z,11Z,14Z,16E)-OH(18R)); PC(18:2(9Z,12Z)/20:5(6E,8Z,11Z,14Z,17Z)-OH(5)); PC(18:2(9Z,12Z)/20:5(7Z,9Z,11E,13E,17Z)-3OH(5,6,15)); PC(18:2(9Z,12Z)/22:5(4Z,7Z,10Z,13Z,19Z)-O(16,17)); PC(18:2(9Z,12Z)/22:6(4Z,7Z,10Z,12E,16Z,19Z)-OH(14)); PC(18:2(9Z,12Z)/22:6(4Z,7Z,10Z,13E,15E,19Z)-OH(17)); PC(18:2(9Z,12Z)/22:6(4Z,7Z,11E,13Z,15E,19Z)-2OH(10S,17)); PC(18:2(9Z,12Z)/22:6(4Z,8Z,10Z,13Z,16Z,19Z)-OH(7)); PC(18:2(9Z,12Z)/22:6(5Z,7Z,10Z,13Z,16Z,19Z)-OH(4)); PC(18:2(9Z,12Z)/22:6(5Z,8E,10Z,13Z,15E,19Z)-2OH(7S, 17S)); PC(18:2(9Z,12Z)/5-iso PGF2VI); PC(18:2(9Z,12Z)/6 keto-PGF1alpha); PC(18:2(9Z,12Z)/LTE4); PC(18:2(9Z,12Z)/PGD1); PC(18:2(9Z,12Z)/PGD2); PC(18:2(9Z,12Z)/PGE1); PC(18:2(9Z,12Z)/PGE2); PC(18:2(9Z,12Z)/PGF1alpha); PC(18:2(9Z,12Z)/PGJ2); PC(18:2(9Z,12Z)/TXB2); PC(18:3(10,12,15)-OH(9)/14:0); PC(18:3(10,12,15)-OH(9)/14:1(9Z)); PC(18:3(10,12,15)-OH(9)/15:0); PC(18:3(10,12,15)-OH(9)/16:0); PC(18:3(10,12,15)-OH(9)/16:1(9Z)); PC(18:3(10,12,15)-OH(9)/17:0); PC(18:3(10,12,15)-OH(9)/18:0); PC(18:3(10,12,15)-OH(9)/18:1(11Z)); PC(18:3(10,12,15)-OH(9)/18:1(9Z)); PC(18:3(10,12,15)-OH(9)/18:2(9Z,12Z)); PC(18:3(10,12,15)-OH(9)/18:3(6Z,9Z,12Z)); PC(18:3(10,12,15)-OH(9)/18:3(9Z,12Z,15Z)); PC(18:3(10,12,15)-OH(9)/18:4(6Z,9Z,12Z,15Z)); PC(18:3(10,12,15)-OH(9)/20:0); PC(18:3(10,12,15)-OH(9)/20:1(11Z)); PC(18:3(10,12,15)-OH(9)/20:2(11Z,14Z)); PC(18:3(10,12,15)-OH(9)/20:3(5Z,8Z,11Z)); PC(18:3(10,12,15)-OH(9)/20:3(8Z,11Z,14Z)); PC(18:3(10,12,15)-OH(9)/20:4(5Z,8Z,11Z,14Z)); PC(18:3(10,12,15)-OH(9)/20:4(8Z,11Z,14Z,17Z)); PC(18:3(10,12,15)-OH(9)/20:5(5Z,8Z,11Z,14Z,17Z)); PC(18:3(10,12,15)-OH(9)/22:0); PC(18:3(10,12,15)-OH(9)/22:1(13Z)); PC(18:3(10,12,15)-OH(9)/22:2(13Z,16Z)); PC(18:3(10,12,15)-OH(9)/22:3(10Z,13Z,16Z)); PC(18:3(10,12,15)-OH(9)/22:4(7Z,10Z,13Z,16Z)); PC(18:3(10,12,15)-OH(9)/22:5(4Z,7Z,10Z,13Z,16Z)); PC(18:3(10,12,15)-OH(9)/22:5(7Z,10Z,13Z,16Z,19Z)); PC(18:3(10,12,15)-OH(9)/22:6(4Z,7Z,10Z,13Z,16Z,19Z)); PC(18:3(10,12,15)-OH(9)/24:0); PC(18:3(10,12,15)-OH(9)/24:1(15Z)); PC(18:3(10,12,15)-OH(9)/2:0); PC(18:3(10,12,15)-OH(9)/DiMe(11,3)); PC(18:3(10,12,15)-OH(9)/DiMe(11,5)); PC(18:3(10,12,15)-OH(9)/DiMe(13,5)); PC(18:3(10,12,15)-OH(9)/DiMe(9,3)); PC(18:3(10,12,15)-OH(9)/DiMe(9,5)); PC(18:3(10,12,15)-OH(9)/P-16:0); PC(18:3(10,12,15)-OH(9)/P-18:0); PC(18:3(10,12,15)-OH(9)/P-18:1(11Z)); PC(18:3(10,12,15)-OH(9)/P-18:1(9Z)); PC(18:3(6Z,9Z,12Z)/18:1(12Z)-2OH(9,10)); PC(18:3(6Z,9Z,12Z)/18:1(12Z)-O(9S,10R)); PC(18:3(6Z,9Z,12Z)/18:1(9Z)-O(12,13)); PC(18:3(6Z,9Z,12Z)/18:2(10E,12Z)+=O(9)); PC(18:3(6Z,9Z,12Z)/18:2(9Z,11E)+=O(13)); PC(18:3(6Z,9Z,12Z)/18:3(10,12,15)-OH(9)); PC(18:3(6Z,9Z,12Z)/18:3(9,11,15)-OH(13)); PC(18:3(6Z,9Z,12Z)/20:3(5Z,11Z,14Z)-O(8,9)); PC(18:3(6Z,9Z,12Z)/20:3(5Z,8Z,11Z)-O(14R,15S)); PC(18:3(6Z,9Z,12Z)/20:3(5Z,8Z,14Z)-O(11S,12R)); PC(18:3(6Z,9Z,12Z)/20:3(6,8,11)-OH(5)); PC(18:3(6Z,9Z,12Z)/20:3(8Z,11Z,14Z)-2OH(5,6)); PC(18:3(6Z,9Z,12Z)/20:3(8Z,11Z,14Z)-O(5,6)); PC(18:3(6Z,9Z,12Z)/20:4(5E,8Z,12Z,14Z)-OH(11R)); PC(18:3(6Z,9Z,12Z)/20:4(5Z,7E,11Z,14Z)-OH(9)); PC(18:3(6Z,9Z,12Z)/20:4(5Z,8Z,10E,14Z)-OH(12S)); PC(18:3(6Z,9Z,12Z)/20:4(5Z,8Z,11Z,13E)+=O(15)); PC(18:3(6Z,9Z,12Z)/20:4(5Z,8Z,11Z,13E)-OH(15S)); PC(18:3(6Z,9Z,12Z)/20:4(5Z,8Z,11Z,14Z)-OH(16R)); PC(18:3(6Z,9Z,12Z)/20:4(5Z,8Z,11Z,14Z)-OH(17)); PC(18:3(6Z,9Z,12Z)/20:4(5Z,8Z,11Z,14Z)-OH(18R)); PC(18:3(6Z,9Z,12Z)/20:4(5Z,8Z,11Z,14Z)-OH(19S)); PC(18:3(6Z,9Z,12Z)/20:4(5Z,8Z,11Z,14Z)-OH(20)); PC(18:3(6Z,9Z,12Z)/20:4(6E,8Z,11Z,13E)-2OH(5S,15S)); PC(18:3(6Z,9Z,12Z)/20:4(6E,8Z,11Z,14Z)+=O(5)); PC(18:3(6Z,9Z,12Z)/20:4(6E,8Z,11Z,14Z)-OH(5S)); PC(18:3(6Z,9Z,12Z)/20:4(6Z,8E,10E,14Z)-2OH(5S,12R)); PC(18:3(6Z,9Z,12Z)/20:4(7E,9E,11Z,13E)-3OH(5S,6R,15S)); PC(18:3(6Z,9Z,12Z)/20:4(8Z,11Z,14Z,17Z)-2OH(5S,6R)); PC(18:3(6Z,9Z,12Z)/20:5(5Z,8Z,10E,14Z,17Z)-OH(12)); PC(18:3(6Z,9Z,12Z)/20:5(5Z,8Z,11Z,14Z,16E)-OH(18)); PC(18:3(6Z,9Z,12Z)/20:5(5Z,8Z,11Z,14Z,16E)-OH(18R)); PC(18:3(6Z,9Z,12Z)/20:5(6E,8Z,11Z,14Z,17Z)-OH(5)); PC(18:3(6Z,9Z,12Z)/20:5(7Z,9Z,11E,13E,17Z)-3OH(5,6,15)); PC(18:3(6Z,9Z,12Z)/22:5(4Z,7Z,10Z,13Z,19Z)-O(16,17)); PC(18:3(6Z,9Z,12Z)/22:6(4Z,7Z,10Z,12E,16Z,19Z)-OH(14)); PC(18:3(6Z,9Z,12Z)/22:6(4Z,7Z,10Z,13E,15E,19Z)-OH(17)); PC(18:3(6Z,9Z,12Z)/22:6(4Z,7Z,11E,13Z,15E,19Z)-2OH(10S,17)); PC(18:3(6Z,9Z,12Z)/22:6(4Z,8Z,10Z,13Z,16Z,19Z)-OH(7)); PC(18:3(6Z,9Z,12Z)/22:6(5Z,7Z,10Z,13Z,16Z,19Z)-OH(4)); PC(18:3(6Z,9Z,12Z)/22:6(5Z,8E,10Z,13Z,15E,19Z)-2OH(7S, 17S)); PC(18:3(6Z,9Z,12Z)/5-iso PGF2VI); PC(18:3(6Z,9Z,12Z)/6 keto-PGF1alpha); PC(18:3(6Z,9Z,12Z)/LTE4); PC(18:3(6Z,9Z,12Z)/PGD1); PC(18:3(6Z,9Z,12Z)/PGD2); PC(18:3(6Z,9Z,12Z)/PGE1); PC(18:3(6Z,9Z,12Z)/PGE2); PC(18:3(6Z,9Z,12Z)/PGF1alpha); PC(18:3(6Z,9Z,12Z)/PGF2alpha); PC(18:3(6Z,9Z,12Z)/PGJ2); PC(18:3(6Z,9Z,12Z)/TXB2); PC(18:3(9,11,15)-OH(13)/14:0); PC(18:3(9,11,15)-OH(13)/14:1(9Z)); PC(18:3(9,11,15)-OH(13)/15:0); PC(18:3(9,11,15)-OH(13)/16:0); PC(18:3(9,11,15)-OH(13)/16:1(9Z)); PC(18:3(9,11,15)-OH(13)/17:0); PC(18:3(9,11,15)-OH(13)/18:0); PC(18:3(9,11,15)-OH(13)/18:1(11Z)); PC(18:3(9,11,15)-OH(13)/18:1(9Z)); PC(18:3(9,11,15)-OH(13)/18:2(9Z,12Z)); PC(18:3(9,11,15)-OH(13)/18:3(6Z,9Z,12Z)); PC(18:3(9,11,15)-OH(13)/18:3(9Z,12Z,15Z)); PC(18:3(9,11,15)-OH(13)/18:4(6Z,9Z,12Z,15Z)); PC(18:3(9,11,15)-OH(13)/20:0); PC(18:3(9,11,15)-OH(13)/20:1(11Z)); PC(18:3(9,11,15)-OH(13)/20:2(11Z,14Z)); PC(18:3(9,11,15)-OH(13)/20:3(5Z,8Z,11Z)); PC(18:3(9,11,15)-OH(13)/20:3(8Z,11Z,14Z)); PC(18:3(9,11,15)-OH(13)/20:4(5Z,8Z,11Z,14Z)); PC(18:3(9,11,15)-OH(13)/20:4(8Z,11Z,14Z,17Z)); PC(18:3(9,11,15)-OH(13)/20:5(5Z,8Z,11Z,14Z,17Z)); PC(18:3(9,11,15)-OH(13)/22:0); PC(18:3(9,11,15)-OH(13)/22:1(13Z)); PC(18:3(9,11,15)-OH(13)/22:2(13Z,16Z)); PC(18:3(9,11,15)-OH(13)/22:3(10Z,13Z,16Z)); PC(18:3(9,11,15)-OH(13)/22:4(7Z,10Z,13Z,16Z)); PC(18:3(9,11,15)-OH(13)/22:5(4Z,7Z,10Z,13Z,16Z)); PC(18:3(9,11,15)-OH(13)/22:5(7Z,10Z,13Z,16Z,19Z)); PC(18:3(9,11,15)-OH(13)/22:6(4Z,7Z,10Z,13Z,16Z,19Z)); PC(18:3(9,11,15)-OH(13)/24:0); PC(18:3(9,11,15)-OH(13)/24:1(15Z)); PC(18:3(9,11,15)-OH(13)/2:0); PC(18:3(9,11,15)-OH(13)/DiMe(11,3)); PC(18:3(9,11,15)-OH(13)/DiMe(11,5)); PC(18:3(9,11,15)-OH(13)/DiMe(13,5)); PC(18:3(9,11,15)-OH(13)/DiMe(9,3)); PC(18:3(9,11,15)-OH(13)/DiMe(9,5)); PC(18:3(9,11,15)-OH(13)/P-16:0); PC(18:3(9,11,15)-OH(13)/P-18:0); PC(18:3(9,11,15)-OH(13)/P-18:1(11Z)); PC(18:3(9,11,15)-OH(13)/P-18:1(9Z)); PC(18:3(9Z,12Z,15Z)/18:1(12Z)-2OH(9,10)); PC(18:3(9Z,12Z,15Z)/18:1(12Z)-O(9S,10R)); PC(18:3(9Z,12Z,15Z)/18:1(9Z)-O(12,13)); PC(18:3(9Z,12Z,15Z)/18:2(10E,12Z)+=O(9)); PC(18:3(9Z,12Z,15Z)/18:2(9Z,11E)+=O(13)); PC(18:3(9Z,12Z,15Z)/18:3(10,12,15)-OH(9)); PC(18:3(9Z,12Z,15Z)/18:3(9,11,15)-OH(13)); PC(18:3(9Z,12Z,15Z)/19:0); PC(18:3(9Z,12Z,15Z)/19:1(9Z)); PC(18:3(9Z,12Z,15Z)/20:3(5Z,11Z,14Z)-O(8,9)); PC(18:3(9Z,12Z,15Z)/20:3(5Z,8Z,11Z)-O(14R,15S)); PC(18:3(9Z,12Z,15Z)/20:3(5Z,8Z,14Z)-O(11S,12R)); PC(18:3(9Z,12Z,15Z)/20:3(6,8,11)-OH(5)); PC(18:3(9Z,12Z,15Z)/20:3(8Z,11Z,14Z)-2OH(5,6)); PC(18:3(9Z,12Z,15Z)/20:3(8Z,11Z,14Z)-O(5,6)); PC(18:3(9Z,12Z,15Z)/20:4(5E,8Z,12Z,14Z)-OH(11R)); PC(18:3(9Z,12Z,15Z)/20:4(5Z,7E,11Z,14Z)-OH(9)); PC(18:3(9Z,12Z,15Z)/20:4(5Z,8Z,10E,14Z)-OH(12S)); PC(18:3(9Z,12Z,15Z)/20:4(5Z,8Z,11Z,13E)+=O(15)); PC(18:3(9Z,12Z,15Z)/20:4(5Z,8Z,11Z,13E)-OH(15S)); PC(18:3(9Z,12Z,15Z)/20:4(5Z,8Z,11Z,14Z)-OH(16R)); PC(18:3(9Z,12Z,15Z)/20:4(5Z,8Z,11Z,14Z)-OH(17)); PC(18:3(9Z,12Z,15Z)/20:4(5Z,8Z,11Z,14Z)-OH(18R)); PC(18:3(9Z,12Z,15Z)/20:4(5Z,8Z,11Z,14Z)-OH(19S)); PC(18:3(9Z,12Z,15Z)/20:4(5Z,8Z,11Z,14Z)-OH(20)); PC(18:3(9Z,12Z,15Z)/20:4(6E,8Z,11Z,13E)-2OH(5S,15S)); PC(18:3(9Z,12Z,15Z)/20:4(6E,8Z,11Z,14Z)+=O(5)); PC(18:3(9Z,12Z,15Z)/20:4(6E,8Z,11Z,14Z)-OH(5S)); PC(18:3(9Z,12Z,15Z)/20:4(6Z,8E,10E,14Z)-2OH(5S,12R)); PC(18:3(9Z,12Z,15Z)/20:4(7E,9E,11Z,13E)-3OH(5S,6R,15S)); PC(18:3(9Z,12Z,15Z)/20:4(8Z,11Z,14Z,17Z)-2OH(5S,6R)); PC(18:3(9Z,12Z,15Z)/20:5(5Z,8Z,10E,14Z,17Z)-OH(12)); PC(18:3(9Z,12Z,15Z)/20:5(5Z,8Z,11Z,14Z,16E)-OH(18)); PC(18:3(9Z,12Z,15Z)/20:5(5Z,8Z,11Z,14Z,16E)-OH(18R)); PC(18:3(9Z,12Z,15Z)/20:5(6E,8Z,11Z,14Z,17Z)-OH(5)); PC(18:3(9Z,12Z,15Z)/20:5(7Z,9Z,11E,13E,17Z)-3OH(5,6,15)); PC(18:3(9Z,12Z,15Z)/22:5(4Z,7Z,10Z,13Z,19Z)-O(16,17)); PC(18:3(9Z,12Z,15Z)/22:6(4Z,7Z,10Z,12E,16Z,19Z)-OH(14)); PC(18:3(9Z,12Z,15Z)/22:6(4Z,7Z,10Z,13E,15E,19Z)-OH(17)); PC(18:3(9Z,12Z,15Z)/22:6(4Z,7Z,11E,13Z,15E,19Z)-2OH(10S,17)); PC(18:3(9Z,12Z,15Z)/22:6(4Z,8Z,10Z,13Z,16Z,19Z)-OH(7)); PC(18:3(9Z,12Z,15Z)/22:6(5Z,7Z,10Z,13Z,16Z,19Z)-OH(4)); PC(18:3(9Z,12Z,15Z)/22:6(5Z,8E,10Z,13Z,15E,19Z)-2OH(7S, 17S)); PC(18:3(9Z,12Z,15Z)/5-iso PGF2VI); PC(18:3(9Z,12Z,15Z)/6 keto-PGF1alpha); PC(18:3(9Z,12Z,15Z)/LTE4); PC(18:3(9Z,12Z,15Z)/PGD1); PC(18:3(9Z,12Z,15Z)/PGD2); PC(18:3(9Z,12Z,15Z)/PGE1); PC(18:3(9Z,12Z,15Z)/PGE2); PC(18:3(9Z,12Z,15Z)/PGF1alpha); PC(18:3(9Z,12Z,15Z)/PGF2alpha); PC(18:3(9Z,12Z,15Z)/PGJ2); PC(18:3(9Z,12Z,15Z)/TXB2); PC(18:4(6Z,9Z,12Z,15Z)/18:1(12Z)-2OH(9,10)); PC(18:4(6Z,9Z,12Z,15Z)/18:1(12Z)-O(9S,10R)); PC(18:4(6Z,9Z,12Z,15Z)/18:1(9Z)-O(12,13)); PC(18:4(6Z,9Z,12Z,15Z)/18:2(10E,12Z)+=O(9)); PC(18:4(6Z,9Z,12Z,15Z)/18:2(9Z,11E)+=O(13)); PC(18:4(6Z,9Z,12Z,15Z)/18:3(10,12,15)-OH(9)); PC(18:4(6Z,9Z,12Z,15Z)/18:3(9,11,15)-OH(13)); PC(18:4(6Z,9Z,12Z,15Z)/20:3(5Z,11Z,14Z)-O(8,9)); PC(18:4(6Z,9Z,12Z,15Z)/20:3(5Z,8Z,11Z)-O(14R,15S)); PC(18:4(6Z,9Z,12Z,15Z)/20:3(5Z,8Z,14Z)-O(11S,12R)); PC(18:4(6Z,9Z,12Z,15Z)/20:3(6,8,11)-OH(5)); PC(18:4(6Z,9Z,12Z,15Z)/20:3(8Z,11Z,14Z)-2OH(5,6)); PC(18:4(6Z,9Z,12Z,15Z)/20:3(8Z,11Z,14Z)-O(5,6)); PC(18:4(6Z,9Z,12Z,15Z)/20:4(5E,8Z,12Z,14Z)-OH(11R)); PC(18:4(6Z,9Z,12Z,15Z)/20:4(5Z,7E,11Z,14Z)-OH(9)); PC(18:4(6Z,9Z,12Z,15Z)/20:4(5Z,8Z,10E,14Z)-OH(12S)); PC(18:4(6Z,9Z,12Z,15Z)/20:4(5Z,8Z,11Z,13E)+=O(15)); PC(18:4(6Z,9Z,12Z,15Z)/20:4(5Z,8Z,11Z,13E)-OH(15S)); PC(18:4(6Z,9Z,12Z,15Z)/20:4(5Z,8Z,11Z,14Z)-OH(16R)); PC(18:4(6Z,9Z,12Z,15Z)/20:4(5Z,8Z,11Z,14Z)-OH(17)); PC(18:4(6Z,9Z,12Z,15Z)/20:4(5Z,8Z,11Z,14Z)-OH(18R)); PC(18:4(6Z,9Z,12Z,15Z)/20:4(5Z,8Z,11Z,14Z)-OH(19S)); PC(18:4(6Z,9Z,12Z,15Z)/20:4(5Z,8Z,11Z,14Z)-OH(20)); PC(18:4(6Z,9Z,12Z,15Z)/20:4(6E,8Z,11Z,13E)-2OH(5S,15S)); PC(18:4(6Z,9Z,12Z,15Z)/20:4(6E,8Z,11Z,14Z)+=O(5)); PC(18:4(6Z,9Z,12Z,15Z)/20:4(6E,8Z,11Z,14Z)-OH(5S)); PC(18:4(6Z,9Z,12Z,15Z)/20:4(6Z,8E,10E,14Z)-2OH(5S,12R)); PC(18:4(6Z,9Z,12Z,15Z)/20:4(7E,9E,11Z,13E)-3OH(5S,6R,15S)); PC(18:4(6Z,9Z,12Z,15Z)/20:4(8Z,11Z,14Z,17Z)-2OH(5S,6R)); PC(18:4(6Z,9Z,12Z,15Z)/20:5(5Z,8Z,10E,14Z,17Z)-OH(12)); PC(18:4(6Z,9Z,12Z,15Z)/20:5(5Z,8Z,11Z,14Z,16E)-OH(18)); PC(18:4(6Z,9Z,12Z,15Z)/20:5(5Z,8Z,11Z,14Z,16E)-OH(18R)); PC(18:4(6Z,9Z,12Z,15Z)/20:5(6E,8Z,11Z,14Z,17Z)-OH(5)); PC(18:4(6Z,9Z,12Z,15Z)/20:5(7Z,9Z,11E,13E,17Z)-3OH(5,6,15)); PC(18:4(6Z,9Z,12Z,15Z)/22:5(4Z,7Z,10Z,13Z,19Z)-O(16,17)); PC(18:4(6Z,9Z,12Z,15Z)/22:6(4Z,7Z,10Z,12E,16Z,19Z)-OH(14)); PC(18:4(6Z,9Z,12Z,15Z)/22:6(4Z,7Z,10Z,13E,15E,19Z)-OH(17)); PC(18:4(6Z,9Z,12Z,15Z)/22:6(4Z,7Z,11E,13Z,15E,19Z)-2OH(10S,17)); PC(18:4(6Z,9Z,12Z,15Z)/22:6(4Z,8Z,10Z,13Z,16Z,19Z)-OH(7)); PC(18:4(6Z,9Z,12Z,15Z)/22:6(5Z,7Z,10Z,13Z,16Z,19Z)-OH(4)); PC(18:4(6Z,9Z,12Z,15Z)/22:6(5Z,8E,10Z,13Z,15E,19Z)-2OH(7S, 17S)); PC(18:4(6Z,9Z,12Z,15Z)/5-iso PGF2VI); PC(18:4(6Z,9Z,12Z,15Z)/6 keto-PGF1alpha); PC(18:4(6Z,9Z,12Z,15Z)/LTE4); PC(18:4(6Z,9Z,12Z,15Z)/PGD1); PC(18:4(6Z,9Z,12Z,15Z)/PGD2); PC(18:4(6Z,9Z,12Z,15Z)/PGE1); PC(18:4(6Z,9Z,12Z,15Z)/PGE2); PC(18:4(6Z,9Z,12Z,15Z)/PGF1alpha); PC(18:4(6Z,9Z,12Z,15Z)/PGF2alpha); PC(18:4(6Z,9Z,12Z,15Z)/PGJ2); PC(18:4(6Z,9Z,12Z,15Z)/TXB2); PC(20:0/18:1(12Z)-2OH(9,10)); PC(20:0/18:1(12Z)-O(9S,10R)); PC(20:0/18:1(9Z)-O(12,13)); PC(20:0/18:2(10E,12Z)+=O(9)); PC(20:0/18:2(9Z,11E)+=O(13)); PC(20:0/18:3(10,12,15)-OH(9)); PC(20:0/18:3(9,11,15)-OH(13)); PC(20:0/20:3(5Z,11Z,14Z)-O(8,9)); PC(20:0/20:3(5Z,8Z,11Z)-O(14R,15S)); PC(20:0/20:3(5Z,8Z,14Z)-O(11S,12R)); PC(20:0/20:3(6,8,11)-OH(5)); PC(20:0/20:3(8Z,11Z,14Z)-2OH(5,6)); PC(20:0/20:3(8Z,11Z,14Z)-O(5,6)); PC(20:0/20:4(5E,8Z,12Z,14Z)-OH(11R)); PC(20:0/20:4(5Z,7E,11Z,14Z)-OH(9)); PC(20:0/20:4(5Z,8Z,10E,14Z)-OH(12S)); PC(20:0/20:4(5Z,8Z,11Z,13E)+=O(15)); PC(20:0/20:4(5Z,8Z,11Z,13E)-OH(15S)); PC(20:0/20:4(5Z,8Z,11Z,14Z)-OH(16R)); PC(20:0/20:4(5Z,8Z,11Z,14Z)-OH(17)); PC(20:0/20:4(5Z,8Z,11Z,14Z)-OH(18R)); PC(20:0/20:4(5Z,8Z,11Z,14Z)-OH(19S)); PC(20:0/20:4(5Z,8Z,11Z,14Z)-OH(20)); PC(20:0/20:4(6E,8Z,11Z,13E)-2OH(5S,15S)); PC(20:0/20:4(6E,8Z,11Z,14Z)+=O(5)); PC(20:0/20:4(6E,8Z,11Z,14Z)-OH(5S)); PC(20:0/20:4(6Z,8E,10E,14Z)-2OH(5S,12R)); PC(20:0/20:4(7E,9E,11Z,13E)-3OH(5S,6R,15S)); PC(20:0/20:4(8Z,11Z,14Z,17Z)-2OH(5S,6R)); PC(20:0/20:5(5Z,8Z,10E,14Z,17Z)-OH(12)); PC(20:0/20:5(5Z,8Z,11Z,14Z,16E)-OH(18)); PC(20:0/20:5(5Z,8Z,11Z,14Z,16E)-OH(18R)); PC(20:0/20:5(6E,8Z,11Z,14Z,17Z)-OH(5)); PC(20:0/20:5(7Z,9Z,11E,13E,17Z)-3OH(5,6,15)); PC(20:0/22:5(4Z,7Z,10Z,13Z,19Z)-O(16,17)); PC(20:0/22:6(4Z,7Z,10Z,12E,16Z,19Z)-OH(14)); PC(20:0/22:6(4Z,7Z,10Z,13E,15E,19Z)-OH(17)); PC(20:0/22:6(4Z,7Z,11E,13Z,15E,19Z)-2OH(10S,17)); PC(20:0/22:6(4Z,8Z,10Z,13Z,16Z,19Z)-OH(7)); PC(20:0/22:6(5Z,7Z,10Z,13Z,16Z,19Z)-OH(4)); PC(20:0/22:6(5Z,8E,10Z,13Z,15E,19Z)-2OH(7S, 17S)); PC(20:0/5-iso PGF2VI); PC(20:0/6 keto-PGF1alpha); PC(20:0/LTE4); PC(20:0/PGD1); PC(20:0/PGD2); PC(20:0/PGE1); PC(20:0/PGE2); PC(20:0/PGF1alpha); PC(20:0/PGF2alpha); PC(20:0/PGJ2); PC(20:0/TXB2); PC(20:1(11Z)/18:1(12Z)-2OH(9,10)); PC(20:1(11Z)/18:1(12Z)-O(9S,10R)); PC(20:1(11Z)/18:1(9Z)-O(12,13)); PC(20:1(11Z)/18:2(10E,12Z)+=O(9)); PC(20:1(11Z)/18:2(9Z,11E)+=O(13)); PC(20:1(11Z)/18:3(10,12,15)-OH(9)); PC(20:1(11Z)/18:3(9,11,15)-OH(13)); PC(20:1(11Z)/20:3(5Z,11Z,14Z)-O(8,9)); PC(20:1(11Z)/20:3(5Z,8Z,11Z)-O(14R,15S)); PC(20:1(11Z)/20:3(5Z,8Z,14Z)-O(11S,12R)); PC(20:1(11Z)/20:3(6,8,11)-OH(5)); PC(20:1(11Z)/20:3(8Z,11Z,14Z)-2OH(5,6)); PC(20:1(11Z)/20:3(8Z,11Z,14Z)-O(5,6)); PC(20:1(11Z)/20:4(5E,8Z,12Z,14Z)-OH(11R)); PC(20:1(11Z)/20:4(5Z,7E,11Z,14Z)-OH(9)); PC(20:1(11Z)/20:4(5Z,8Z,10E,14Z)-OH(12S)); PC(20:1(11Z)/20:4(5Z,8Z,11Z,13E)+=O(15)); PC(20:1(11Z)/20:4(5Z,8Z,11Z,13E)-OH(15S)); PC(20:1(11Z)/20:4(5Z,8Z,11Z,14Z)-OH(16R)); PC(20:1(11Z)/20:4(5Z,8Z,11Z,14Z)-OH(17)); PC(20:1(11Z)/20:4(5Z,8Z,11Z,14Z)-OH(18R)); PC(20:1(11Z)/20:4(5Z,8Z,11Z,14Z)-OH(19S)); PC(20:1(11Z)/20:4(5Z,8Z,11Z,14Z)-OH(20)); PC(20:1(11Z)/20:4(6E,8Z,11Z,13E)-2OH(5S,15S)); PC(20:1(11Z)/20:4(6E,8Z,11Z,14Z)+=O(5)); PC(20:1(11Z)/20:4(6E,8Z,11Z,14Z)-OH(5S)); PC(20:1(11Z)/20:4(6Z,8E,10E,14Z)-2OH(5S,12R)); PC(20:1(11Z)/20:4(7E,9E,11Z,13E)-3OH(5S,6R,15S)); PC(20:1(11Z)/20:4(8Z,11Z,14Z,17Z)-2OH(5S,6R)); PC(20:1(11Z)/20:5(5Z,8Z,10E,14Z,17Z)-OH(12)); PC(20:1(11Z)/20:5(5Z,8Z,11Z,14Z,16E)-OH(18)); PC(20:1(11Z)/20:5(5Z,8Z,11Z,14Z,16E)-OH(18R)); PC(20:1(11Z)/20:5(6E,8Z,11Z,14Z,17Z)-OH(5)); PC(20:1(11Z)/20:5(7Z,9Z,11E,13E,17Z)-3OH(5,6,15)); PC(20:1(11Z)/22:5(4Z,7Z,10Z,13Z,19Z)-O(16,17)); PC(20:1(11Z)/22:6(4Z,7Z,10Z,12E,16Z,19Z)-OH(14)); PC(20:1(11Z)/22:6(4Z,7Z,10Z,13E,15E,19Z)-OH(17)); PC(20:1(11Z)/22:6(4Z,7Z,11E,13Z,15E,19Z)-2OH(10S,17)); PC(20:1(11Z)/22:6(4Z,8Z,10Z,13Z,16Z,19Z)-OH(7)); PC(20:1(11Z)/22:6(5Z,7Z,10Z,13Z,16Z,19Z)-OH(4)); PC(20:1(11Z)/22:6(5Z,8E,10Z,13Z,15E,19Z)-2OH(7S, 17S)); PC(20:1(11Z)/5-iso PGF2VI); PC(20:1(11Z)/6 keto-PGF1alpha); PC(20:1(11Z)/LTE4); PC(20:1(11Z)/PGD1); PC(20:1(11Z)/PGD2); PC(20:1(11Z)/PGE1); PC(20:1(11Z)/PGE2); PC(20:1(11Z)/PGF1alpha); PC(20:1(11Z)/PGF2alpha); PC(20:1(11Z)/PGJ2); PC(20:1(11Z)/TXB2); PC(20:2(11Z,14Z)/18:1(12Z)-2OH(9,10)); PC(20:2(11Z,14Z)/18:1(12Z)-O(9S,10R)); PC(20:2(11Z,14Z)/18:1(9Z)-O(12,13)); PC(20:2(11Z,14Z)/18:2(10E,12Z)+=O(9)); PC(20:2(11Z,14Z)/18:2(9Z,11E)+=O(13)); PC(20:2(11Z,14Z)/18:3(10,12,15)-OH(9)); PC(20:2(11Z,14Z)/18:3(9,11,15)-OH(13)); PC(20:2(11Z,14Z)/20:3(5Z,11Z,14Z)-O(8,9)); PC(20:2(11Z,14Z)/20:3(5Z,8Z,11Z)-O(14R,15S)); PC(20:2(11Z,14Z)/20:3(5Z,8Z,14Z)-O(11S,12R)); PC(20:2(11Z,14Z)/20:3(6,8,11)-OH(5)); PC(20:2(11Z,14Z)/20:3(8Z,11Z,14Z)-2OH(5,6)); PC(20:2(11Z,14Z)/20:3(8Z,11Z,14Z)-O(5,6)); PC(20:2(11Z,14Z)/20:4(5E,8Z,12Z,14Z)-OH(11R)); PC(20:2(11Z,14Z)/20:4(5Z,7E,11Z,14Z)-OH(9)); PC(20:2(11Z,14Z)/20:4(5Z,8Z,10E,14Z)-OH(12S)); PC(20:2(11Z,14Z)/20:4(5Z,8Z,11Z,13E)+=O(15)); PC(20:2(11Z,14Z)/20:4(5Z,8Z,11Z,13E)-OH(15S)); PC(20:2(11Z,14Z)/20:4(5Z,8Z,11Z,14Z)-OH(16R))